Lactobacillus helveticus ATCC 10386 (Tjmoutinho/Lactobacillus): Atrazine degradation
Organism: Lactobacillus helveticus
4 reactions and 3 genes.
The model file names no subsystems; reactions are grouped by the subsystem or pathway that their identifiers have in BiGG, VMH, KEGG or MetaCyc, so a group may be only a fragment of its pathway.

1. rxn04779 (rxn04779_c), EC 3.5.4.-
   H2O + H+ + Cyromazine <-> NH3 + N-Cyclopropylammeline  (cytosol)
   Genes: 1587_._20_._peg_._231

2. rxn04780 (rxn04780_c), EC 3.5.4.-
   H2O + H+ + N-Cyclopropylammeline <-> NH3 + N-Cyclopropylammelide  (cytosol)
   Genes: 1587_._20_._peg_._231

3. rxn04781 (rxn04781_c), EC 3.5.4.-
   H2O + H+ + N-Cyclopropylammelide <-> Cyanuric acid + Cyclopropylamine  (cytosol)
   Genes: 1587_._20_._peg_._231

4. biuret amidohydrolase (rxn03849_c), EC 3.5.1.84
   H2O + Biuret <-> NH3 + Allophanate  (cytosol)
   Genes: 1587_._20_._peg_._833 or 1587_._20_._peg_._87

Genes: 1587_._20_._peg_._231, 1587_._20_._peg_._833, 1587_._20_._peg_._87